Folate Metabolism in Escherichia coli str. K-12 substr. MG1655
Subsystem of acetateaerobicNH4 (SBRG/MetPath), a genome-scale metabolic model of Escherichia coli str. K-12 substr. MG1655. It holds 9 reactions and 10 genes.

reaction | equation | compartment | EC | gene rule | PMID
GCALDD: Glycolaldehyde dehydrogenase | Glycolaldehyde + H2O + NAD+ => Glycolate + 2 H+ + NADH | cytosol | 1.2.1.21 | aldA | -
FOMETRi: Aminomethyltransferase | 5-Formyltetrahydrofolate + H+ => H2O + 5,10-Methenyltetrahydrofolate | cytosol | 2.1.2.10 | fau | -
MTHFC: Methenyltetrahydrofolate cyclohydrolase | H2O + 5,10-Methenyltetrahydrofolate <=> 10-Formyltetrahydrofolate + H+ | cytosol | 1.5.1.15, 3.5.4.9 | folD | -
FTHFD: Formyltetrahydrofolate deformylase | 10-Formyltetrahydrofolate + H2O => Formate + H+ + 5,6,7,8-Tetrahydrofolate | cytosol | 3.5.1.10 | purU | -
FTHFLi: Formate-tetrahydrofolate ligase | ATP + Formate + 5,6,7,8-Tetrahydrofolate => 10-Formyltetrahydrofolate + ADP + Phosphate | cytosol | 6.3.4.3 | - | -
GLYCL: Glycine Cleavage System | Glycine + NAD+ + 5,6,7,8-Tetrahydrofolate => CO2 + 5,10-Methylenetetrahydrofolate + NADH + Ammonium | cytosol | 1.4.4.2, 1.8.1.4, 2.1.2.10 | gcvH and gcvP and gcvT and lpd | -
MTHFD: Methylenetetrahydrofolate dehydrogenase (NADP) | 5,10-Methylenetetrahydrofolate + NADP+ <=> 5,10-Methenyltetrahydrofolate + NADPH | cytosol | 1.5.1.5 | folD | -
THFAT: Tetrahydrofolate aminomethyltransferase | H2O + 5,10-Methenyltetrahydrofolate => 5-Formyltetrahydrofolate + H+ | cytosol | 2.1.2.10 | glyA | -
MTHFR2: 5,10-methylenetetrahydrofolate reductase (NADH) | 2 H+ + 5,10-Methylenetetrahydrofolate + NADH => 5-Methyltetrahydrofolate + NAD+ | cytosol | 1.5.1.20 | metF | -

Genes: fau, purU, aldA, gcvH, gcvP, gcvT, lpd, folD, metF, glyA